Pathway: Bacterial invasion of epithelial cells - Salmonella enterica subsp. enterica serovar Gallinarum 287/91
KEGG pathway seg05100
Organism: Salmonella enterica subsp. enterica serovar Gallinarum 287/91 (Prokaryotes > Bacteria > Enterobacteria > Salmonella)
Projected from a reference pathway through KEGG orthologs, so not all of it need apply to this organism.
Class: Human Diseases > Infectious disease: bacterial

Many pathogenic bacteria can invade phagocytic and non-phagocytic cells and colonize them intracellularly, then become disseminated to other cells. Invasive bacteria induce their own uptake by non-phagocytic host cells (e.g. epithelial cells) using two mechanisms referred to as zipper model and trigger model. Listeria, Staphylococcus, Streptococcus, and Yersinia are examples of bacteria that enter using the zipper model. These bacteria express proteins on their surfaces that interact with cellular receptors, initiating signalling cascades that result in close apposition of the cellular membrane around the entering bacteria. Shigella and Salmonella are the examples of bacteria entering cells using the trigger model. These bacteria use type III secretion systems to inject protein effectors that interact with the actin cytoskeleton.

Genes:
  sipD (SG2785): pathogenicity island 1 effector protein [K13287]
  sipC (SG2786): pathogenicity island 1 effector protein [K13286]
  sipB (SG2787): pathogenicity island 1 effector protein [K13285]
  sopD (SG2848): possible secreted protein [K13739]
  sipA (SG2784): pathogenicity island 1 effector protein (function unknown) [K13284]
  sptP (SG2781): tyrosine phosphatase (associated with virulence) [K13740]
  SG1233: type III secretion system, secreted effector protein (SopE) [K13741]
  sopE2 (SG1261): invasion-associated secreted effector protein (sopE2) [K13741]
  sopB (SG0980): cell invasion protein [K13085; EC 3.1.3.78]
